One subsystem of AGORA2 Yersinia enterocolitica FORC 002, a genome-scale metabolic model of Yersinia enterocolitica FORC 002, version 2.01: 66 reactions and 41 genes.

1. 2,3-Cyclic UMP 3-nucleotidohydrolase, EC 3.1.4.16
   2,3-cyclic UMP(1-) + Water → 3-UMP(2-) + proton  (cytosol)
   Genes: Yersinia_enterocolitica_FORC_002__.RAST.CDS.439 or Yersinia_enterocolitica_FORC_002__.RAST.CDS.1267

2. 2,3-Cyclic CMP 3-nucleotidohydrolase, EC 3.1.4.16
   2,3-Cyclic CMP + Water → 3-cmp + proton  (cytosol)
   Genes: Yersinia_enterocolitica_FORC_002__.RAST.CDS.1267 or Yersinia_enterocolitica_FORC_002__.RAST.CDS.439

3. 2,3-Cyclic AMP 3-nucleotidohydrolase, EC 3.1.4.16
   2,3-Cyclic AMP + Water → 3-AMP(2-) + proton  (cytosol)
   Genes: Yersinia_enterocolitica_FORC_002__.RAST.CDS.439 or Yersinia_enterocolitica_FORC_002__.RAST.CDS.1267

4. 2,3-Cyclic GMP 3-nucleotidohydrolase, EC 3.1.4.16
   2,3-Cyclic GMP + Water → 3-GMP + proton  (cytosol)
   Genes: Yersinia_enterocolitica_FORC_002__.RAST.CDS.439 or Yersinia_enterocolitica_FORC_002__.RAST.CDS.1267

5. Adenylate Kinase, EC 2.7.4.3
   AMP + ATP ⇌ 2 ADP  (cytosol)
   Genes: Yersinia_enterocolitica_FORC_002__.RAST.CDS.1124

6. adenylate kinase (Inorganic triphosphate), EC 2.7.4.3
   AMP + triphosphate(5-) ⇌ ADP + Diphosphate  (cytosol)
   Genes: Yersinia_enterocolitica_FORC_002__.RAST.CDS.1124

7. Adenylate Cyclase, EC 4.6.1.1
   ATP → 3,5-cyclic AMP(1-) + Diphosphate  (cytosol)
   Genes: (Yersinia_enterocolitica_FORC_002__.RAST.CDS.1328 or Yersinia_enterocolitica_FORC_002__.RAST.CDS.207 or Yersinia_enterocolitica_FORC_002__.RAST.CDS.3791) or (Yersinia_enterocolitica_FORC_002__.RAST.CDS.207 or Yersinia_enterocolitica_FORC_002__.RAST.CDS.3791 or Yersinia_enterocolitica_FORC_002__.RAST.CDS.1328)

8. ADPribose Diphosphatase, EC 3.6.1.13
   ADPribose + Water → AMP + 2 proton + alpha-D-Ribose 5-phosphate  (cytosol)
   Genes: Yersinia_enterocolitica_FORC_002__.RAST.CDS.3780

9. AMP nucleosidase, EC 3.2.2.4
   AMP + Water → Adenine + alpha-D-Ribose 5-phosphate  (cytosol)
   Genes: Yersinia_enterocolitica_FORC_002__.RAST.CDS.2169

10. Purine-Nucleoside Phosphorylase (Adenosine), EC 2.4.2.1
   Adenosine + hydrogenphosphate ⇌ Adenine + alpha-D-Ribose 1-phosphate  (cytosol)
   Genes: (Yersinia_enterocolitica_FORC_002__.RAST.CDS.2150 or Yersinia_enterocolitica_FORC_002__.RAST.CDS.623) or Yersinia_enterocolitica_FORC_002__.RAST.CDS.1517

11. Purine-Nucleoside Phosphorylase (Xanthosine), EC 2.4.2.-, 2.4.2.1
   hydrogenphosphate + xanthosine ⇌ alpha-D-Ribose 1-phosphate + Xanthine  (cytosol)
   Genes: (Yersinia_enterocolitica_FORC_002__.RAST.CDS.2150 or Yersinia_enterocolitica_FORC_002__.RAST.CDS.623) or Yersinia_enterocolitica_FORC_002__.RAST.CDS.1517

12. Ap4A hydrolase, EC 3.6.1.41
   P(1),P(4)-bis(5-adenosyl) tetraphosphate(4-) + Water → 2 ADP + 2 proton  (cytosol)
   Genes: Yersinia_enterocolitica_FORC_002__.RAST.CDS.673

13. 3, 5-Bisphosphate Nucleotidase, EC 3.1.3.7, 3.1.3.97
   Water + adenosine 3,5-bismonophosphate(4-) → AMP + hydrogenphosphate  (cytosol)
   Genes: Yersinia_enterocolitica_FORC_002__.RAST.CDS.440

14. ATPcytidine 5-Phosphotransferase, EC 2.7.1.213, 2.7.1.48
   ATP + Cytidine → ADP + CMP + proton  (cytosol)
   Genes: Yersinia_enterocolitica_FORC_002__.RAST.CDS.1433

15. cytidine kinase (GTP), EC 2.7.1.213, 2.7.1.48
   Cytidine + GTP → CMP + GDP + proton  (cytosol)
   Genes: Yersinia_enterocolitica_FORC_002__.RAST.CDS.1433

16. Cytidylate Kinase (CMP), EC 2.7.4.14, 2.7.4.25
   ATP + CMP ⇌ ADP + CDP  (cytosol)
   Genes: Yersinia_enterocolitica_FORC_002__.RAST.CDS.2732

17. Nucleoside-Diphosphate Kinase (ATP:CDP), EC 2.7.4.6
   ATP + CDP ⇌ ADP + CTP  (cytosol)
   Genes: Yersinia_enterocolitica_FORC_002__.RAST.CDS.3263

18. dCTP deaminase, EC 3.5.4.13
   CTP + Water + proton → Ammonium + UTP  (cytosol)
   Genes: Yersinia_enterocolitica_FORC_002__.RAST.CDS.1434

19. CTP Synthase (NH3), EC 6.3.4.2
   ATP + Ammonium + UTP → ADP + CTP + 2 proton + hydrogenphosphate  (cytosol)
   Genes: Yersinia_enterocolitica_FORC_002__.RAST.CDS.797

20. ribonucleoside-triphosphate reductase (CTP), EC 1.17.4.2
   CTP + Reduced thioredoxin → dCTP + Water + Oxidized thioredoxin  (cytosol)
   Genes: Yersinia_enterocolitica_FORC_002__.RAST.CDS.520

21. dCTP deaminase, EC 3.5.4.13
   dCTP + Water + proton → dUTP + Ammonium  (cytosol)
   Genes: Yersinia_enterocolitica_FORC_002__.RAST.CDS.1434

22. Nucleoside-Diphosphate Kinase (ATP:dUDP), EC 2.7.4.6
   ATP + dUDP ⇌ ADP + dUTP  (cytosol)
   Genes: Yersinia_enterocolitica_FORC_002__.RAST.CDS.3263

23. Nucleoside-Diphosphate Kinase (ATP:dCDP), EC 2.7.4.6
   ATP + dCDP ⇌ ADP + dCTP  (cytosol)
   Genes: Yersinia_enterocolitica_FORC_002__.RAST.CDS.3263

24. UTPcytidine 5-phosphotransferase, EC 2.7.1.48
   Cytidine + UTP → CMP + proton + UDP  (cytosol)
   Genes: Yersinia_enterocolitica_FORC_002__.RAST.CDS.1433

25. Nucleoside-Diphosphate Kinase (ATP:UDP), EC 2.7.4.6
   ATP + UDP ⇌ ADP + UTP  (cytosol)
   Genes: Yersinia_enterocolitica_FORC_002__.RAST.CDS.3263

26. ribonucleoside-triphosphate reductase (UTP), EC 1.17.4.2
   Reduced thioredoxin + UTP → dUTP + Water + Oxidized thioredoxin  (cytosol)
   Genes: Yersinia_enterocolitica_FORC_002__.RAST.CDS.520

27. Ribonucleoside-Diphosphate Reductase (CDP), EC 1.17.4.1
   CDP + Reduced thioredoxin → dCDP + Water + Oxidized thioredoxin  (cytosol)
   Genes: Yersinia_enterocolitica_FORC_002__.RAST.CDS.2879 or (Yersinia_enterocolitica_FORC_002__.RAST.CDS.3427 and Yersinia_enterocolitica_FORC_002__.RAST.CDS.3426 and Yersinia_enterocolitica_FORC_002__.RAST.CDS.3425) or Yersinia_enterocolitica_FORC_002__.RAST.CDS.2878

28. Cytidylate Kinase (dCMP), EC 2.7.4.13, 2.7.4.14, 2.7.4.25
   ATP + dCMP ⇌ ADP + dCDP  (cytosol)
   Genes: Yersinia_enterocolitica_FORC_002__.RAST.CDS.2732

29. Deoxyguanylate Kinase (dGMP:ATP), EC 2.7.4.12, 2.7.4.13, 2.7.4.8
   ATP + dGMP ⇌ ADP + dGDP  (cytosol)
   Genes: Yersinia_enterocolitica_FORC_002__.RAST.CDS.508 or Yersinia_enterocolitica_FORC_002__.RAST.CDS.45

30. Nucleoside-Diphosphate Kinase (ATP:dGDP), EC 2.7.4.6
   ATP + dGDP ⇌ ADP + dGTP  (cytosol)
   Genes: Yersinia_enterocolitica_FORC_002__.RAST.CDS.3263

31. Deoxyuridine Kinase (ATP:Deoxyuridine), EC 2.7.1.145, 2.7.1.21
   ATP + Deoxyuridine → ADP + dUMP + proton  (cytosol)
   Genes: Yersinia_enterocolitica_FORC_002__.RAST.CDS.2322

32. Thymidylate Synthase, EC 2.1.1.45
   dUMP + 5,10-Methylenetetrahydrofolate → 7,8-Dihydrofolate + dTMP  (cytosol)
   Genes: Yersinia_enterocolitica_FORC_002__.RAST.CDS.3526

33. DTMP Kinase, EC 2.7.4.12, 2.7.4.13, 2.7.4.9
   ATP + dTMP → ADP + dTDP  (cytosol)
   Genes: Yersinia_enterocolitica_FORC_002__.RAST.CDS.2622

34. Nucleoside-Diphosphate Kinase (ATP:dTDP), EC 2.7.4.6
   ATP + dTDP ⇌ ADP + dTTP  (cytosol)
   Genes: Yersinia_enterocolitica_FORC_002__.RAST.CDS.3263

35. Deoxyuridine Phosphorylase, EC 2.4.2.1, 2.4.2.2, 2.4.2.3, 2.4.2.4
   Deoxyuridine + hydrogenphosphate ⇌ 2-Deoxy-D-ribose 1-phosphate + uracil  (cytosol)
   Genes: Yersinia_enterocolitica_FORC_002__.RAST.CDS.623 or Yersinia_enterocolitica_FORC_002__.RAST.CDS.2150

36. guanosine-5-triphosphate,3-diphosphate diphosphatase, EC 3.6.1.40
   Guanosine 3-diphosphate 5-triphosphate + Water → proton + hydrogenphosphate + Guanosine 3,5-bis(diphosphate)  (cytosol)
   Genes: Yersinia_enterocolitica_FORC_002__.RAST.CDS.183

37. guanosine-3,5-bis(diphosphate) 3-diphosphatase, EC 3.1.7.2
   Water + Guanosine 3,5-bis(diphosphate) → GDP + Diphosphate  (cytosol)
   Genes: Yersinia_enterocolitica_FORC_002__.RAST.CDS.43

38. Inosine hydrolase, EC 3.2.2.8
   Water + Inosine → Hypoxanthine + D-ribose  (cytosol)
   Genes: Yersinia_enterocolitica_FORC_002__.RAST.CDS.3702

39. Nucleoside-Diphosphate Kinase (ATP:GDP), EC 2.7.4.6
   ATP + GDP ⇌ ADP + GTP  (cytosol)
   Genes: Yersinia_enterocolitica_FORC_002__.RAST.CDS.3263

40. 5-Nucleotidase (dAMP), EC 3.1.3.5, 3.1.3.89
   dAMP(2-) + Water → 2-deoxyadenosine + hydrogenphosphate  (cytosol)
   Genes: Yersinia_enterocolitica_FORC_002__.RAST.CDS.1138 or Yersinia_enterocolitica_FORC_002__.RAST.CDS.1267

41. Deoxyadenosine Deaminase, EC 3.5.4.4
   2-deoxyadenosine + Water + proton → Deoxyinosine + Ammonium  (cytosol)
   Genes: Yersinia_enterocolitica_FORC_002__.RAST.CDS.2217

42. 5-Nucleotidase (AMP), EC 3.1.3.5
   AMP + Water → Adenosine + hydrogenphosphate  (cytosol)
   Genes: Yersinia_enterocolitica_FORC_002__.RAST.CDS.1267 or Yersinia_enterocolitica_FORC_002__.RAST.CDS.1138

43. 5-Nucleotidase (dGMP), EC 3.1.3.5, 3.1.3.89
   dGMP + Water → Deoxyguanosine + hydrogenphosphate  (cytosol)
   Genes: Yersinia_enterocolitica_FORC_002__.RAST.CDS.1267 or Yersinia_enterocolitica_FORC_002__.RAST.CDS.1138

44. Ribonucleoside-Diphosphate Reductase (ADP), EC 1.17.4.1
   ADP + Reduced thioredoxin → dADP + Water + Oxidized thioredoxin  (cytosol)
   Genes: Yersinia_enterocolitica_FORC_002__.RAST.CDS.2879 or (Yersinia_enterocolitica_FORC_002__.RAST.CDS.3425 and Yersinia_enterocolitica_FORC_002__.RAST.CDS.3426 and Yersinia_enterocolitica_FORC_002__.RAST.CDS.3427) or Yersinia_enterocolitica_FORC_002__.RAST.CDS.2878

45. guanylate kinase (GMPdATP), EC 2.7.4.8
   dATP + GMP ⇌ dADP + GDP  (cytosol)
   Genes: Yersinia_enterocolitica_FORC_002__.RAST.CDS.508 or Yersinia_enterocolitica_FORC_002__.RAST.CDS.45

46. Nucleoside-Diphosphate Kinase (ATP:dADP), EC 2.7.4.6
   ATP + dADP ⇌ ADP + dATP  (cytosol)
   Genes: Yersinia_enterocolitica_FORC_002__.RAST.CDS.3263

47. ATP:AMP Phosphotransferase Ec:2.7.4.11
   ATP + dAMP(2-) ⇌ ADP + dADP  (cytosol)
   Genes: Yersinia_enterocolitica_FORC_002__.RAST.CDS.1124

48. Ribonucleoside-Diphosphate Reductase (GDP), EC 1.17.4.1
   GDP + Reduced thioredoxin → dGDP + Water + Oxidized thioredoxin  (cytosol)
   Genes: Yersinia_enterocolitica_FORC_002__.RAST.CDS.2879 or (Yersinia_enterocolitica_FORC_002__.RAST.CDS.3425 and Yersinia_enterocolitica_FORC_002__.RAST.CDS.3427 and Yersinia_enterocolitica_FORC_002__.RAST.CDS.3426) or Yersinia_enterocolitica_FORC_002__.RAST.CDS.2878

49. Ribonucleoside-Diphosphate Reductase (UDP), EC 1.17.4.1
   Reduced thioredoxin + UDP → dUDP + Water + Oxidized thioredoxin  (cytosol)
   Genes: Yersinia_enterocolitica_FORC_002__.RAST.CDS.2879 or (Yersinia_enterocolitica_FORC_002__.RAST.CDS.3425 and Yersinia_enterocolitica_FORC_002__.RAST.CDS.3426 and Yersinia_enterocolitica_FORC_002__.RAST.CDS.3427) or Yersinia_enterocolitica_FORC_002__.RAST.CDS.2878

50. ribonucleoside-triphosphate reductase (ATP), EC 1.17.4.2
   ATP + Reduced thioredoxin → dATP + Water + Oxidized thioredoxin  (cytosol)
   Genes: Yersinia_enterocolitica_FORC_002__.RAST.CDS.520

51. ribonucleoside-triphosphate reductase (GTP), EC 1.17.4.2
   GTP + Reduced thioredoxin → dGTP + Water + Oxidized thioredoxin  (cytosol)
   Genes: Yersinia_enterocolitica_FORC_002__.RAST.CDS.520

52. Sulfate Adenylyltransferase, EC 2.7.7.4
   ATP + proton + sulfate → 5-adenylyl sulfate(2-) + Diphosphate  (cytosol)
   Genes: Yersinia_enterocolitica_FORC_002__.RAST.CDS.815 or Yersinia_enterocolitica_FORC_002__.RAST.CDS.816

53. Adenylyl-Sulfate Kinase, EC 2.7.1.25
   5-adenylyl sulfate(2-) + ATP → ADP + proton + Phosphoadenosine phosphosulfate  (cytosol)
   Genes: Yersinia_enterocolitica_FORC_002__.RAST.CDS.817

54. Thymidine Kinase (ATP:Thymidine), EC 2.7.1.145, 2.7.1.21
   ATP + Thymidine → ADP + dTMP + proton  (cytosol)
   Genes: Yersinia_enterocolitica_FORC_002__.RAST.CDS.2322

55. uridylate kinase (UMP), EC 2.7.4.22
   ATP + UMP → ADP + UDP  (cytosol)

56. Adenylosuccinate Synthase, EC 6.3.4.4
   L-aspartate + GTP + IMP → N6-(1,2-Dicarboxyethyl)-AMP + GDP + 2 proton + hydrogenphosphate  (cytosol)
   Genes: Yersinia_enterocolitica_FORC_002__.RAST.CDS.423

57. ITPcytidine 5-phosphotransferase, EC 2.7.4.14
   Cytidine + ITP(3-) → CMP + proton + IDP(3-)  (cytosol)
   Genes: Yersinia_enterocolitica_FORC_002__.RAST.CDS.2732

58. Nucleoside-Diphosphate Kinase (ATP:IDP), EC 2.7.4.6
   ATP + IDP(3-) ⇌ ADP + ITP(3-)  (cytosol)
   Genes: Yersinia_enterocolitica_FORC_002__.RAST.CDS.3263

59. Guanylate Kinase (GMP:ATP), EC 2.7.4.8
   ATP + GMP ⇌ ADP + GDP  (cytosol)
   Genes: Yersinia_enterocolitica_FORC_002__.RAST.CDS.508 or Yersinia_enterocolitica_FORC_002__.RAST.CDS.45

60. GMP Reductase, EC 1.7.1.7
   GMP + 2 proton + Nicotinamide adenine dinucleotide phosphate - reduced → IMP + Nicotinamide adenine dinucleotide phosphate + Ammonium  (cytosol)
   Genes: Yersinia_enterocolitica_FORC_002__.RAST.CDS.732

61. IMP Dehydrogenase, EC 1.1.1.205
   Water + IMP + Nicotinamide adenine dinucleotide → proton + Nicotinamide adenine dinucleotide - reduced + Xanthosine 5-phosphate  (cytosol)
   Genes: Yersinia_enterocolitica_FORC_002__.RAST.CDS.3249

62. 5-Nucleotidase (XMP), EC 3.1.3.5
   Water + Xanthosine 5-phosphate → hydrogenphosphate + xanthosine  (cytosol)
   Genes: Yersinia_enterocolitica_FORC_002__.RAST.CDS.1267 or Yersinia_enterocolitica_FORC_002__.RAST.CDS.1138

63. Xanthosine hydrolase, EC 3.2.2.8
   Water + xanthosine → D-ribose + Xanthine  (cytosol)
   Genes: Yersinia_enterocolitica_FORC_002__.RAST.CDS.3702

64. Guanosine ribohydrolase, EC 3.2.2.1
   Guanosine + Water → Guanine + D-ribose  (cytosol)
   Genes: Yersinia_enterocolitica_FORC_002__.RAST.CDS.3702

65. guanosine kinase, EC 2.7.1.73
   ATP + Guanosine → ADP + GMP + proton  (cytosol)
   Genes: Yersinia_enterocolitica_FORC_002__.RAST.CDS.1135

66. 5-Nucleotidase (GMP), EC 3.1.3.5
   GMP + Water → Guanosine + hydrogenphosphate  (cytosol)
   Genes: Yersinia_enterocolitica_FORC_002__.RAST.CDS.1138 or Yersinia_enterocolitica_FORC_002__.RAST.CDS.1267

Subsystem: Nucleotide interconversion